S-methyl-5-thio-alpha-D-ribose 1-phosphate degradation II in Megasphaera sp. MJR8396C
Subsystem of 2775506928_genes (wtscott31/megasphaera-mjr8396c-gem), a genome-scale metabolic model of Megasphaera sp. MJR8396C. It holds 5 reactions and 5 genes.

1. O-acetyl-L-homoserine:methanethiol 3-amino-3-carboxypropyltransferase (rxn00453_c0), EC 2.5.1.49
   MTTL + O-Acetyl-L-homoserine → H+ + L-Methionine + Acetate  (cytosol)
   Genes: 2776382424 or 2776383406

2. O-acetyl-L-homoserine:hydrogen sulfide S-(3-amino-3-carboxypropyl)transferase (rxn00952_c0), EC 2.5.1.49
   O-Acetyl-L-homoserine + H2S → Homocysteine + Acetate  (cytosol)
   Genes: 2776382424 or 2776383406

3. 5-Methylthio-5-deoxy-D-ribose-1-phosphate ketol-isomerase (rxn03057_c0), EC 5.3.1.23
   methylthioribose-1-phosphate ⇌ methylthioribulose-1-phosphate  (cytosol)
   Genes: 2776382874

4. O3-acetyl-L-serine:thiosulfate 2-amino-2-carboxyethyltransferase (reducing, L-cysteine-forming) (rxn05733_c0), EC 2.5.1.49
   O-Acetyl-L-serine + H2S2O3 + trdrd → H+ + Acetate + L-Cysteine + Sulfite + trdox  (cytosol)
   Genes: 2776382424 or 2776382536 or 2776383001 or 2776383406

5. S-methyl-5-thioribose-1-phosphate isomerase (rxn39251_c0), EC 5.3.1.23
   5-Deoxyribose-1-phosphate ⇌ 5-deoxy-D-ribulose-1-phosphate-c0  (cytosol)
   Genes: 2776382874